Caccovivens_sp944383685_corn_gapFilled_adapted (ParkinsonLab/Chicken_microbiome): gamma-resorcylate degradation II
Organism: an organism or community that the file does not name
3 reactions and 1 gene.

- H+ + NADH + Maleylacetate -> NAD + 3-Oxoadipate in the cytosol. 3-oxoadipate:NAD+ oxidoreductase (EC 1.3.1.32), encoded by k141_49_1966_542. KEGG R02988; MetaNetX MNXR107871.
- H+ + NADPH + Maleylacetate -> NADP + 3-Oxoadipate in the cytosol. 3-oxoadipate:NADP+ oxidoreductase (EC 1.3.1.32), encoded by k141_49_1966_542. KEGG R02989; MetaNetX MNXR107872.
- H+ + NADH + 5-Methylmaleylacetate -> NAD + 2-Methyl-3-oxoadipate in the cytosol. maleylacetate reductase (EC 1.3.1.32), encoded by k141_49_1966_542.